Path2Models BMID000000141468: Biotin metabolism
Organism: Caenorhabditis elegans
2 reactions and 1 gene.
The model assigns no subsystems; reactions are grouped by the KEGG pathway of their KEGG reaction, so a group may be only a fragment of its pathway. Arrows are two-way because the pipeline did not curate directions.

1. glutaryl-[acp]-methyl-ester:malonyl-[acyl-carrier protein] C-acyltransferase (decarboxylating) (MNXR61371_i), EC 2.3.1.179, 2.3.1.41
   CO(2) + holo-[acyl-carrier protein] + 3-Ketopimeloyl-[acp] methyl ester ⇌ carboxyacetyl-[acyl-carrier protein] + Glutaryl-[acp] methyl ester  (intracellular)
   Genes: CELE_F10G8_9

2. malonyl-[acyl-carrier protein]-methyl-ester:malonyl-[acyl-carrier protein] C-acyltransferase (MNXR61367_i), EC 2.3.1.179, 2.3.1.41
   CO(2) + holo-[acyl-carrier protein] + 3-Ketoglutaryl-[acp] methyl ester ⇌ carboxyacetyl-[acyl-carrier protein] + Malonyl-[acp] methyl ester  (intracellular)
   Genes: CELE_F10G8_9